One subsystem of AGORA2 Bacteroides dorei DSM 17855, a genome-scale metabolic model of Bacteroides dorei DSM 17855, version 2.01: 14 reactions and 15 genes.

1. D-Fructose 1-Phosphate D-Glyceraldehyde-3-Phosphate-Lyase, EC 4.1.2.13
   D-Fructose 1-phosphate <-> Dihydroxyacetone phosphate + D-Glyceraldehyde  (cytosol)
   Genes: 483217.6.peg.263

2. Rhamnulose-1-phosphate aldolase, EC 4.1.2.19
   L-Rhamnulose 1-phosphate <-> Dihydroxyacetone phosphate + (S)-lactaldehyde  (cytosol)
   Genes: 483217.6.peg.1032

3. L-fucose isomerase, EC 5.3.1.25
   L-fucose <-> L-fuculose  (cytosol)
   Genes: 483217.6.peg.1641

4. GDP-L-Fucose Synthase, EC 1.1.1.271
   GDP-4-dehydro-6-deoxy-alpha-D-mannose(2-) + H+ + NADPH -> GDP-L-fucose(2-) + NADP+  (cytosol)
   Genes: 483217.6.peg.3924 or 483217.6.peg.820

5. Hexokinase (D-Mannose:ATP), EC 2.7.1.1, 2.7.1.7
   ATP + D-Mannose -> ADP + H+ + D-Mannose 6-phosphate  (cytosol)

6. Mannose-6-Phosphate Isomerase, EC 5.3.1.8
   D-Mannose 6-phosphate <-> D-Fructose 6-phosphate  (cytosol)
   Genes: 483217.6.peg.2940

7. Phosphomannomutase, EC 5.4.2.8
   D-Mannose 1-phosphate <-> D-Mannose 6-phosphate  (cytosol)
   Genes: 483217.6.peg.516

8. Mannose-1-Phosphate Guanylyltransferase (GDP), EC 2.7.7.22
   GDP + H+ + D-Mannose 1-phosphate -> GDP-alpha-D-mannose(2-) + phosphate  (cytosol)
   Genes: 483217.6.peg.3923 or 483217.6.peg.818

9. Alpha-galactosidase (EC 3.2.1.22)
   H2O + mannotriose (beta-1,4) <-> D-Galactose + Melibiose  (cytosol)
   Genes: 483217.6.peg.4166 or 483217.6.peg.4173

10. L-rhamnose isomerase, EC 5.3.1.14
   L-Rhamnose <-> L-Rhamnulose  (cytosol)
   Genes: 483217.6.peg.1034

11. rhamnulokinase, EC 2.7.1.5
   ATP + L-Rhamnulose -> ADP + H+ + L-Rhamnulose 1-phosphate  (cytosol)
   Genes: 483217.6.peg.1035

12. D-Sorbitol Dehydrogenase (D-Fructose Producing), EC 1.1.1.14, 1.1.1.15
   NAD+ + D-glucitol -> D-Fructose + H+ + NADH  (cytosol)
   Genes: 483217.6.peg.290

13. Hexokinase (D-Fructose:ATP), EC 2.7.1.1, 2.7.1.4
   ATP + D-Fructose -> ADP + D-Fructose 6-phosphate + H+  (cytosol)

14. xylose isomerase, EC 5.3.1.5
   D-glucose <-> D-Fructose  (cytosol)
   Genes: 483217.6.peg.811

Genes: 483217.6.peg.263, 483217.6.peg.1641, 483217.6.peg.3924, 483217.6.peg.820, 483217.6.peg.3923, 483217.6.peg.818, 483217.6.peg.2940, 483217.6.peg.4166, 483217.6.peg.4173, 483217.6.peg.516, 483217.6.peg.1034, 483217.6.peg.1035, 483217.6.peg.1032, 483217.6.peg.290, 483217.6.peg.811

Subsystem: Fructose and mannose metabolism